Adenosylcobalamin Salvage from Cobinamide (SMP0467319)

Organism: Fusobacterium mortiferum ATCC 9817
Category: Metabolite Pathway / Metabolic
Propagated by homology from SMP0001898

Description:
Cobinamide is incorporated from the extracellular space through a transport system into the cytosol. Once inside the cytosol, cobinamide interacts with ATP through a cobinamide adenosyl transferase resulting in the release of a triphosphate and an adenosylcobinamide. The latter compound is then phosphorylated through an ATP-dependent cobinamide kinase resulting in the release of ADP, a hydrogen ion and adenosyl-cobinamide phosphate. This last compound then interacts with GTP and a hydrogen ion through a cobinamide-P guanylyltransferase resulting in the release of a pyrophosphate and an adenosylcobinamide-GDP. A dimethylbenzimidazole interacts with a nicotinate D-ribonucleotide through a nicotinate-nucleotide dimethylbenzumidazole phosphoribosyltransferase resulting in the release of a nicotinate, a hydrogen ion and an alpha-ribazole 5' phosphate. The adenosylcobinamide-GDP and the alpha-ribazole 5' phosphate interact together through a cobalamin 5' phosphate synthase resulting in the release of a hydrogen ion, a GMP and Adenosylcobalamin 5'-phosphate. The latter compound then interacts with a water molecule through an adenosylcbalamin 5' phosphate phosphatase resulting in the release of a phosphate and a coenzyme B12. Likewise a cobalamin molecule can interact with ATP through a cobalamin adenosyltransferase resulting in the release of a triphosphate and a coenzyme B12